One subsystem of Path2Models BMID000000140379, a genome-scale metabolic model of Bacillus subtilis (strain BSn5): 2 reactions and 1 gene.
The model assigns no subsystems; reactions are grouped by the KEGG pathway of their KEGG reaction, so a group may be only a fragment of its pathway. Arrows are two-way because the pipeline did not curate directions.

- H(+) + NADH(2-) + 1-naphthaldehyde <=> (1-naphthyl)methanol + NAD(+) in the intracellular. 1-hydroxymethylnaphthalene:NAD+ oxidoreductase (EC 1.1.1.1), encoded by BSn5_04190.
- H(+) + NADH(2-) + 2-naphthaldehyde <=> (2-naphthyl)methanol + NAD(+) in the intracellular. (2-naphthyl)methanol:NAD+ oxidoreductase (EC 1.1.1.1, 1.1.1.90), encoded by BSn5_04190.

Subsystem: Naphthalene degradation